Pathway: Toluene degradation - Gordonia sp. SMJS1
KEGG pathway gos00623
Organism: Gordonia sp. SMJS1 (Prokaryotes > Bacteria > Actinomycetota > Gordonia)
Genes are placed on KEGG's reference pathway by orthology. The organism may not use every step.
Only part of this genome's gene assignments is listed here.
Class: Metabolism > Xenobiotics biodegradation and metabolism

Reactions
  4-Methylcatechol => 3-Methyl-cis,cis-hexadienedioate. 4-Methylcatechol + Oxygen <=> 3-Methyl-cis,cis-hexadienedioate (R05299, EC 1.13.11.1). Catalysed by catechol 1,2-dioxygenase: catA (QAD21_20315).
